One subsystem of Paenibacillus_SEED_model (davidarturolr/BCOM4102), a genome-scale metabolic model of an organism or community that the file does not name: 11 reactions and 13 genes.
The model file names no subsystems; reactions are grouped by the subsystem or pathway that their identifiers have in BiGG, VMH, KEGG or MetaCyc, so a group may be only a fragment of its pathway.

reaction | equation | compartment | EC | gene rule | PMID
ATP:D-ribulose 5-phosphotransferase | ATP + D-Ribulose <=> ADP + H+ + D-Ribulose5-phosphate | cytosol_0 | 2.7.1.16, 2.7.1.47 | fig|6666666.757261.peg.1166 or fig|6666666.757261.peg.4465 | -
D xylose aldose ketose isomerase | Xylose <=> D-Lyxulose | cytosol_0 | 5.3.1.5 | fig|6666666.757261.peg.2241 or fig|6666666.757261.peg.4588 | -
ATP:D-xylulose 5-phosphotransferase | ATP + D-Lyxulose <=> ADP + H+ + D-Xylulose5-phosphate | cytosol_0 | 2.7.1.17 | fig|6666666.757261.peg.2242 | -
L-ribulose-5-phosphate 4-epimerase | L-ribulose-5-phosphate <=> D-Xylulose5-phosphate | cytosol_0 | 5.1.3.4 | fig|6666666.757261.peg.1167 | -
UTP:alpha-D-glucose-1-phosphate uridylyltransferase | UTP + Glucose-1-phosphate <=> PPi + UDP-glucose | cytosol_0 | 2.7.7.9 | fig|6666666.757261.peg.3208 or fig|6666666.757261.peg.134 | -
D Galacturonate aldose ketose isomerase | D-Galacturonate <=> D-Tagaturonate | cytosol_0 | 5.3.1.12 | fig|6666666.757261.peg.3699 | -
beta-D-Glucuronoside glucuronosohydrolase | H2O + Glucuronide <=> Alcohol + Glucuronate | cytosol_0 | 3.2.1.31 | fig|6666666.757261.peg.554 | -
D glucuronate aldose ketose isomerase | Glucuronate <=> D-Fructuronate | cytosol_0 | 5.3.1.12 | fig|6666666.757261.peg.3699 | -
L-Arabitol:NADP+ 1-oxidoreductase | NADP + L-Lyxitol <=> NADPH + H+ + L-Arabinose | cytosol_0 | 1.1.1.21 | fig|6666666.757261.peg.2717 | -
L Arabinose aldose ketose isomerase | L-Arabinose <=> L-Ribulose | cytosol_0 | 5.3.1.4 | fig|6666666.757261.peg.1168 or fig|6666666.757261.peg.4572 | -
ATP:L-ribulose 5-phosphotransferase | ATP + L-Ribulose <=> ADP + H+ + L-ribulose-5-phosphate | cytosol_0 | 2.7.1.16 | fig|6666666.757261.peg.1166 or fig|6666666.757261.peg.4465 | -

Subsystem: Pentose and glucuronate interconversions